One subsystem of iCHOv1 (SBRG/bigg_models_data), a genome-scale metabolic model of an organism or community that the file does not name: 17 reactions and 17 genes.

reaction | equation | compartment | EC | gene rule | PMID
alanine-glyoxylate transaminase (irreversible), mitochondrial | Glyoxylate; oxoethanoate + L-alanine → Glycine + pyruvate | mitochondrion | 2.6.1.44 | (100759906) or (100753688) | -
D-aspartate oxidase, peroxisomal | H2O + O2 + D-aspartate(1-) → Hydrogen peroxide + Ammonium + Oxaloacetate | peroxisome | 1.4.3.1, 1.4.3.15 | 100773572 | -
N-Acetyl-L-aspartate amidohydrolase | H2O + N-acetyl-L-aspartate(2-) → acetate + L-aspartate(1-) | cytosol | 3.5.1.14, 3.5.1.15 | (100763612) or (100767695) | -
RE2642 | H2O + N-acetyl-L-alanine ⇌ L-alanine + acetate | cytosol | 3.5.1.14 | - | -
RE1473 | L-alanine + Reduced glutathione ⇌ L-cysteinylglycine + gama-L-glutamyl-L-alanine | cytosol | - | - | -
argininosuccinate synthase | ATP(4-) + L-aspartate(1-) + L-citrulline → H+ + AMP(2-) + Diphosphate(3-) + N(omega)-(L-Arginino)succinate | cytosol | 6.3.4.5 | 100762274 | -
argininosuccinate lyase | N(omega)-(L-Arginino)succinate ⇌ L-argininium(1+) + Fumarate | cytosol | 4.3.2.1 | 100756687 | -
L-Aspartate oxidase | O2 + H2O + L-aspartate(1-) → Ammonium + Hydrogen peroxide + Oxaloacetate | cytosol | - | (100753207) or (100773063) | -
aspartate transaminase | 2-Oxoglutarate + L-aspartate(1-) ⇌ L-glutamate(1-) + Oxaloacetate | cytosol | 2.6.1.1 | (100762297) or (100750547) | -
asparagine synthase (glutamine-hydrolysing) | H2O + ATP(4-) + L-glutamine + L-aspartate(1-) → H+ + L-glutamate(1-) + AMP(2-) + Diphosphate(3-) + L-asparagine | cytosol | 6.3.5.4 | 100760225 | -
L-asparaginase | H2O + L-asparagine → Ammonium + L-aspartate(1-) | cytosol | 3.5.1.1, 3.5.1.38, 3.5.5.4 | 100754434 | -
2-Oxoglutaramate amidohydrolase Glutamate metabolism EC:3.5.1.3 | H2O + 2-oxoglutaramate → Ammonium + 2-Oxoglutarate | cytosol | 3.5.1.111, 3.5.1.3 | 100756446 | -
alanine-glyoxylate transaminase (irreversible), (peroxisomal) | Glyoxylate; oxoethanoate + L-alanine → Glycine + pyruvate | peroxisome | 2.6.1.44 | 100771278 | -
L-asparaginase (mitochondrial) | H2O + L-asparagine → Ammonium + L-aspartate(1-) | mitochondrion | 3.5.1.1, 3.5.1.38, 3.5.5.4 | 100754434 | -
aspartate N-acetyltransferase, mitochondrial | Acetyl-CoA + L-aspartate(1-) → H+ + CoA + N-acetyl-L-aspartate(2-) | mitochondrion | 2.3.1.17 | 100769399 | -
aspartate transaminase | 2-Oxoglutarate + L-aspartate(1-) ⇌ L-glutamate(1-) + Oxaloacetate | mitochondrion | 2.6.1.1 | 100762838 | -
RE2031 | Acetyl-CoA + L-alanine ⇌ H+ + CoA + N-acetyl-L-alanine | mitochondrion | - | - | -

Subsystem: ALANINE AND ASPARTATE METABOLISM